Lactobacillus sp. HMSC17G08 (Tjmoutinho/Lactobacillus): Porphyrin and chlorophyll metabolism
Organism: Lactobacillus sp. HMSC17G08
14 reactions and 3 genes.
The model file names no subsystems; reactions are grouped by the subsystem or pathway that their identifiers have in BiGG, VMH, KEGG or MetaCyc, so a group may be only a fragment of its pathway.

- ATP + L-Glutamate + tRNA-Glu -> PPi + AMP + H+ + L-Glutamyl-tRNA-Glu in the cytosol. L-Glutamate:tRNA(Glu) ligase (AMP-forming) (EC 6.1.1.17, 6.1.1.24), encoded by 1581051_._3_._peg_._2580.
- O2 + 2 H+ + CoproporphyrinogenIII <-> 2 H2O + 2 CO2 + ProtoporphyrinogenIX in the cytosol. Coproporphyrinogen:oxygen oxidoreductase(decarboxylating) (EC 1.3.3.3), encoded by 1581051_._3_._peg_._2266.
- Protoporphyrin + Fe2+ <-> Heme + 2 H+ in the cytosol. protoheme ferro-lyase (protoporphyrin-forming) (EC 4.99.1.1), encoded by 1581051_._3_._peg_._867.
- 4 CO2 + CoproporphyrinogenIII -> 4 H+ + UroporphyrinogenIII in the cytosol. Uroporphyrinogen-III carboxy-lyase (EC 4.1.1.37), no gene assigned.
- 2 S-Adenosyl-L-methionine + UroporphyrinogenIII -> 2 S-Adenosyl-homocysteine + H+ + Precorrin 2 in the cytosol. S-Adenosyl-L-methionine:uroporphyrin-III C-methyltransferase (EC 2.1.1.107), no gene assigned.
- NAD + Precorrin 2 -> NADH + 2 H+ + Sirohydrochlorin in the cytosol. S-Adenosyl-L-methionine:uroporphyrin-III C-methyltransferase (EC 1.3.1.76), no gene assigned.
- Sirohydrochlorin + Fe2+ -> 2 H+ + Siroheme in the cytosol. S-Adenosyl-L-methionine:uroporphyrin-III C-methyltransferase (EC 4.99.1.4), no gene assigned.
- ATP + H+ + Cobinamide -> Triphosphate + Adenosyl cobinamide in the cytosol. ATP:cobinamide Cobeta-adenosyltransferase (EC 2.5.1.17), no gene assigned.
- ATP + Adenosyl cobinamide -> ADP + H+ + Adenosyl cobinamide phosphate in the cytosol. Adenosyl cobinamide kinase (EC 2.7.1.156), no gene assigned.
- GTP + Adenosyl cobinamide phosphate -> PPi + H+ + Adenosylcobinamide-GDP in the cytosol. Adenosyl cobinamide phosphate guanyltransferase (EC 2.7.7.62), no gene assigned.
- alpha-Ribazole + Adenosylcobinamide-GDP -> H+ + GMP + Calomide in the cytosol. Adenosylcobalamin 5'-phosphate synthase (EC 2.7.8.26), no gene assigned.
- Nicotinate ribonucleotide + Dimethylbenzimidazole -> H+ + Niacin + alpha-Ribazole 5'-phosphate in the cytosol. Nicotinate-nucleotide:dimethylbenzimidazole phospho-D-ribosyltransferase (EC 2.4.2.21), no gene assigned.
- H2O + alpha-Ribazole 5'-phosphate -> Phosphate + alpha-Ribazole in the cytosol. alpha-ribazole 5-phosphate phosphatase (EC 3.1.3.73), no gene assigned.
- 6 H2O + 2 Protoporphyrin -> 3 O2 + 2 ProtoporphyrinogenIX in the cytosol. Protoporphyrinogen-IX:oxygen oxidoreductase (EC 1.3.3.4), no gene assigned.

Genes: 1581051_._3_._peg_._2580, 1581051_._3_._peg_._2266, 1581051_._3_._peg_._867